Polyprenyl Metabolism in an organism or community that the file does not name
Subsystem of ZS_bin_16_pep (JianfengLiu1/Biohydrogen_GEMs_iMeta), a genome-scale metabolic model of an organism or community that the file does not name. It holds 7 reactions and 2 genes.
The model file names no subsystems; reactions are grouped by the subsystem or pathway that their identifiers have in BiGG, VMH, KEGG or MetaCyc, so a group may be only a fragment of its pathway.

reaction | equation | compartment | EC | gene rule | PMID
HMEDS | 2-C-methyl-D-erythritol 2,4-cyclodiphosphate + 2 Reduced ferredoxin -> 2 Oxidized ferredoxin + H2O + Hmbpp c | cytosol | - | ZS_bin_16_GM000319 | -
HMEDR | 2 H+ + Hmbpp c + NADH -> H2O + Isopentenyl diphosphate + NAD+ | cytosol | - | - | -
DCPDPS | Farnesyl diphosphate + 7 Isopentenyl diphosphate -> (E,E,E,E,E,E,E,Z,Z) Decaprenyl diphosphate + 7 Diphosphate | cytosol | - | - | -
UDPDPS2 | (E,E,E,E,E,E,E,Z,Z) Decaprenyl diphosphate + Isopentenyl diphosphate + H+ -> Diphosphate + Undecaprenyl diphosphate | cytosol | - | ZS_bin_16_GM000677 | -
DPPS: Decaprenyl synthase | Farnesyl diphosphate + 7 Isopentenyl diphosphate -> All trans Decaprenyl diphosphate + 7 Diphosphate | cytosol | 2.5.1.91 | - | -
UDPDPS: Undecaprenyl-diphosphate synthase | All trans Decaprenyl diphosphate + Isopentenyl diphosphate + H+ -> Diphosphate + Undecaprenyl diphosphate | cytosol | - | ZS_bin_16_GM000677 | -
IPDPUDCT | Geranylgeranyl diphosphate + 7 Isopentenyl diphosphate + H+ -> 7 Diphosphate + Undecaprenyl diphosphate | cytosol | - | ZS_bin_16_GM000677 | -